2702.495 (emmamglass/bacterialvaginosis_interactions), a genome-scale metabolic model of Gardnerella vaginalis: subsystems with one or two reactions
The model file names no subsystems; reactions are grouped by the subsystem or pathway that their identifiers have in BiGG, VMH, KEGG or MetaCyc, so a group may be only a fragment of its pathway.
The model names genes by KEGG entries, such as lmoi:VV02_08280. These are probably homologs, not this organism's own genes.

Limonene and pinene degradation
- (4S,7R)-4-Isopropenyl-7-methyl-2-oxo-oxepanone + H2O -> (3S)-6-Hydroxy-3-isopropenyl-heptanoate + H+ in the cytosol. 4-isopropenyl-7-methyloxepan-2-one lactonohydrolase (EC 3.1.1.83), encoded by lmoi:VV02_08280.

Caprolactam degradation
- 2-Oxepanone + H2O -> 6-Hydroxyhexanoate + H+ in the cytosol. epsilon-Caprolactone lactonohydrolase (EC 3.1.1.-, 3.1.1.17), encoded by lmoi:VV02_08280.

Biotin metabolism
- BIOT + ATP -> Biotinyl-5-AMP + PPi in the cytosol. Biotin:CoA ligase (AMP-forming) (EC 6.2.1.11, 6.3.4.10, 6.3.4.11), encoded by wci:WS105_0555 or gva:HMPREF0424_1201.
- Apo-[carboxylase] + Biotinyl-5-AMP <-> Holo-[carboxylase] + AMP + 2 H+ in the cytosol. Biotinyl-5'-AMP:apo-[carboxylase] ligase (AMP-forming) (EC 6.3.4.10, 6.3.4.11, 6.3.4.15), encoded by wci:WS105_0555 or gva:HMPREF0424_1201.

D-Alanine metabolism
- L-Alanine <-> D-Alanine in the cytosol. ALAR (EC 5.1.1.1), encoded by gva:HMPREF0424_1052 or coa:DR71_1499 or rrs:RoseRS_2559.
- ATP + 2 D-Alanine -> ADP + Phosphate + H+ + Ala-Ala in the cytosol. ALAALAr (EC 6.3.2.4), encoded by gva:HMPREF0424_1233.

Benzoate degradation
- 3-oxoadipate-enol-lactone + H2O <-> 3-Oxoadipate + H+ in the cytosol. 4-Carboxymethylbut-3-en-4-olide enol-lactonohydrolase (EC 3.1.1.24), encoded by gau:GAU_3020.

Aminoacyl-tRNA biosynthesis
- Glu-tRNA(Gln) + H2O + ATP + L-Glutamine <-> Gln-tRNA(Gln) + ADP + Phosphate + L-Glutamate + H+ in the cytosol. Glu-Trna(Gln):L-Glutamine Amido-Ligase(Adp-Forming) (EC 6.3.5.7), encoded by gva:HMPREF0424_0105 or nac:AQV86_03005 or gvh:HMPREF9231_1345 or gvg:HMPREF0421_20065.
- Asn-tRNA(Asn) + ADP + Phosphate + L-Glutamate + 2 H+ <-> Asp-tRNA(Asn) + H2O + ATP + L-Glutamine in the cytosol. Asp-tRNA(Asn):L-glutamine amido-ligase (ADP-forming) (EC 6.3.5.6), encoded by gva:HMPREF0424_0105 or nac:AQV86_03005 or gvh:HMPREF9231_1345 or gvg:HMPREF0421_20065.

Sulfur metabolism
- Alkanesulfonate + FMNH2 + O2 <-> Sulfite + RCHO + H2O + FMN in the cytosol. alkanesulfonate, reduced-FMN:oxygen oxidoreductase (EC 1.14.14.5), encoded by pam:PANA_1376.

Biosynthesis of ansamycins
- Aminofructose 6-phosphate + ribose-5-phosphate <-> Iminoerythrose 4-phosphate + Sedoheptulose7-phosphate in the cytosol. 1-deoxy-1-imino-D-erythrose 4-phosphate synthase (EC 2.2.1.1), encoded by apv:Apar_0129.

Nitrogen metabolism
- Carbamate + ATP <-> ADP + Carbamoylphosphate in the cytosol. ATP:carbamate phosphotransferase (EC 2.7.2.2), encoded by gva:HMPREF0424_0917 or gva:HMPREF0424_0918 or haxi:HAALTHF_04080n.
- N2 + 8 Reducedferredoxin + 16 H2O + 16 ATP <-> 8 Oxidizedferredoxin + H2 + 16 ADP + 16 Phosphate + 2 NH3 + 6 H+ in the cytosol. reduced ferredoxin:dinitrogen oxidoreductase (ATP-hydrolysing) (EC 1.18.6.1), encoded by mdv:C5Q96_04625 or tjr:TherJR_0688.

Steroid hormone biosynthesis
- Estrone 3-sulfate + H2O -> Estrone + Sulfate + H+ in the cytosol. Estrone 3-sulfate sulfohydrolase (EC 3.1.6.1, 3.1.6.2), encoded by vir:X953_15095.

Glutathione metabolism
- R-S-Cysteinylglycine + H2O <-> R-S-Alanine + Glycine in the cytosol. Cytosol Aminopeptidase (EC 3.4.11.1, 3.4.11.2, 3.4.11.23), encoded by gvh:HMPREF9231_0348.
- Cys-Gly + H2O <-> L-Cysteine + Glycine in the cytosol. L-cysteinylglycine dipeptidase (EC 3.4.11.1, 3.4.11.2, 3.4.11.23), encoded by gvh:HMPREF9231_0348.

Chloroalkane and chloroalkene degradation
- Ethyne + H2O + ATP + H+ + Reducedferredoxin <-> Ethylene + ADP + Phosphate + Oxidizedferredoxin in the cytosol. Reduced Ferredoxin:Acetylene Oxidoreductase (Atp-Hydrolysing) (EC 1.18.6.1), encoded by mdv:C5Q96_04625 or tjr:TherJR_0688.
- cis-3-Chloro-2-propene-1-ol + NAD <-> cis-3-Chloroallyl aldehyde + NADH + H+ in the cytosol. cis-3-Chloro-2-propene-1-ol:NAD+ oxidoreductase (EC 1.1.1.1), encoded by gva:HMPREF0424_0254.

base-degraded thiamine salvage
- NH3 + Toxopyrimidine -> (4-amino-2-methylpyrimidin-5-yl)methanaminium + H2O + H+ in the cytosol. 4-amino-5-aminomethyl-2-methylpyrimidine aminohydrolase (EC 3.5.99.2), encoded by gvh:HMPREF9231_0569.

N-Glycan biosynthesis
- GDP-mannose + Dolichyl phosphate + H+ <-> Dolichyl phosphate D-mannose + GDP in the cytosol. GDPmannose:dolichyl-phosphate O-beta-D-mannosyltransferase (EC 2.4.1.83), encoded by nsr:NS506_07821 or nph:NP_4658A.

Glycosphingolipid biosynthesis - ganglio series
- GM2 + H2O <-> N-Acetyl-beta-D-galactosamine + GM3 in the cytosol. N-Acetyl-D-galactosaminyl-(N-acetylneuraminyl)-D-galactosyl-D- glucosylceramide N-acetylhexosaminohydrolase (EC 3.2.1.52), encoded by vig:BKP57_05100.

superpathway of seleno-compound metabolism
- O-Acetyl-L-serine + Selenide <-> Selenocysteine + Acetate in the cytosol. O3-Acetyl-L-serine acetate-lyase (adding hydrogen sulfide) (EC 2.5.1.47), encoded by pfla:Pflav_073950 or gvg:HMPREF0421_21031.

Synthesis and degradation of ketone bodies
- Acetoacetyl-CoA + H2O + Acetyl-CoA -> HMG-CoA + CoA + H+ in the cytosol. Hydroxymethylglutaryl Coa Synthase, Mitochondrial (EC 2.3.3.10, 4.1.3.5), encoded by gva:HMPREF0424_0359.

Butanoate metabolism
- 4-Oxobutanoate + NADH + H+ <-> 4-Hydroxybutanoate + NAD in the cytosol. 4-Hydroxybutanoate:NAD+ oxidoreductase (EC 1.1.1.61, 1.2.1.16), encoded by gvh:HMPREF9231_0570.
- Butanal + NAD + CoA <-> Butyryl-CoA + NADH + H+ in the cytosol. butanal dehydrogenase (EC 1.2.1.10, 1.2.1.57, 1.2.1.87), encoded by gva:HMPREF0424_0254.

Styrene degradation
- Acrylamide + H2O -> Acrylate + NH3 in the cytosol. Acrylamidase (EC 3.5.1.4), encoded by lagg:B0E33_10030.

Tryptophan metabolism
- Indole-3-acetamide + H2O -> Indoleacetate + NH3 in the cytosol. Indole Acetamide Hydrolase (EC 3.5.1.4), encoded by lagg:B0E33_10030.
- Serotonin + Acetyl-CoA -> N-Acetylserotonin + CoA + H+ in the cytosol. Acetyl-CoA:aralkylamine N-acetyltransferase (EC 2.3.1.87), encoded by sff:FOB90_08355.

Pentose and glucuronate interconversions
- UTP + Glucose-1-phosphate <-> PPi + UDP-glucose in the cytosol. GALU (EC 2.7.7.9), encoded by gva:HMPREF0424_0790.
- 2-Dehydro-3-deoxy-D-xylonate <-> Pyruvate + Glycolaldehyde in the cytosol. 2-Dehydro-3-Deoxy-D-Pentonate Glycolaldehyde-Lyase (Pyruvate-Forming) (EC 4.1.2.28), encoded by lpav:PLANPX_0768.

Inositol phosphate metabolism
- Inositol 1-phosphate + H2O -> L-Inositol + Phosphate in the cytosol. 1D-myo-Inositol 1-phosphate phosphohydrolase (EC 3.1.3.25), encoded by gva:HMPREF0424_0896.
- Inositol 4-phosphate + H2O -> Phosphate + L-Inositol in the cytosol. 1D-myo-Inositol 4-phosphate phosphohydrolase (EC 3.1.3.25), encoded by gva:HMPREF0424_0896.

molybdenum cofactor biosynthesis
- Molybdate + 5'-O-{[({[(5aR,8R,9aR)-2-amino-4-oxo-6-sulfanyl-7-sulfido-3,5,5a,8,9a,10-hexahydro-4H-pyrano[3,2-g]pteridin-8-yl]methoxy}phosphinato)oxy]phosphinato}adenosine + H+ <-> Mo-molybdopterin + H2O + AMP in the cytosol. Adenylyl-Molybdopterin:Molybdate Molybdate Transferase (Amp-Forming) (EC 2.10.1.1), encoded by iva:Isova_2221 or aai:AARI_04680.

Ubiquinone and other terpenoid-quinone biosynthesis
- L-Tyrosine + 2-Oxoglutarate <-> L-Glutamate + p-hydroxyphenylpyruvate in the cytosol. Tyrosine Transaminase (EC 2.6.1.1, 2.6.1.5, 2.6.1.57), encoded by gva:HMPREF0424_1220 or gva:HMPREF0424_0235.
- 1-4-Dihydroxy-2-naphthoate + Phytyl diphosphate -> Demethylphylloquinone + CO2 + PPi + 2 H+ in the cytosol. rxn04673 (EC 2.5.1.-), encoded by gva:HMPREF0424_0615.

Histidine metabolism
- imidazole acetol-phosphate + L-Glutamate <-> L-histidinol-phosphate + 2-Oxoglutarate in the cytosol. 5-Amino-2-oxopentanoate:2-oxoglutarate aminotransferase (EC 2.6.1.9), encoded by gva:HMPREF0424_0235.

Butirosin and neomycin biosynthesis
- NADPH + FMN + H+ <-> NADP + FMNH2 in the cytosol. FMN reductase (EC 1.5.1.-, 1.5.1.29, 1.5.1.38), encoded by gvg:HMPREF0421_20229.

enterobacterial common antigen biosynthesis
- UDP-N-acetylglucosamine + Undecaprenylphosphate <-> Undecaprenyl diphospho N-acetyl-glucosamine + UMP in the cytosol. Udp-N-Acetyl-D-Glucosamine:Undecaprenyl-Phosphate N-Acetyl-D-Glucosamine Phosphotransferase (EC 2.7.8.33), encoded by gva:HMPREF0424_1083.

lactose degradation II
- 3-Ketolactose + H2O <-> 3-Keto-beta-D-galactose + beta-D-Glucose in the cytosol. 3-Ketolactose Hydrolase (EC 3.2.1.23), encoded by soi:I872_08150.

cyanate degradation
- H+ + H2CO3 <-> H2O + CO2 in the cytosol. Carbonic acid hydro-lyase (EC 4.2.1.1), encoded by gvh:HMPREF9231_0030.

Naphthalene degradation
- (2-Naphthyl)methanol + NAD <-> 2-Naphthaldehyde + NADH + H+ in the cytosol. Alcohol:Nad+ Oxidoreductase (EC 1.1.1.1), encoded by gva:HMPREF0424_0254.
- 1-Naphthalenemethanol + NAD <-> 1-Naphthaldehyde + NADH + H+ in the cytosol. 1-Hydroxymethylnaphthalene:Nad+ Oxidoreductase (EC 1.1.1.1), encoded by gva:HMPREF0424_0254.

Fatty Acid Degradation
- 1-Alcohol + NAD <-> NADH + H+ + RCHO in the cytosol. primary_alcohol:NAD+ oxidoreductase (EC 1.1.1.1, 1.1.1.71), encoded by gva:HMPREF0424_0254.
- 2 Acetyl-CoA <-> CoA + Acetoacetyl-CoA in the cytosol. Acetyl-Coa C-Acyltransferase, Putative / 3-Ketoacyl-Coa Thiolase, Putative (EC 2.3.1.9), encoded by gva:HMPREF0424_0362.

Chlorocyclohexane and chlorobenzene degradation
- Chloroacetic acid + H2O <-> Cl- + H+ + Glycolate in the cytosol. Chloroacetic acid halidohydrolase (EC 3.8.1.2, 3.8.1.3), encoded by gva:HMPREF0424_0848.

Fatty acid elongation
- Acetyl-CoA + Butyryl-CoA <-> 3-Oxohexanoyl-CoA + CoA in the cytosol. Acetyl-Coa C-Acyltransferase, Putative / 3-Ketoacyl-Coa Thiolase, Putative (EC 2.3.1.16, 2.3.1.9), encoded by gva:HMPREF0424_0362.

Cyanoamino acid metabolism
- H2O + (R)-Prunasin <-> Mandelonitrile + ALPHA-D-GLUCOSE in the cytosol. (R)-Prunasin beta-D-glucohydrolase (EC 3.2.1.118), encoded by noa:BKM31_32915.
- (R)-Prunasin + ALPHA-D-GLUCOSE <-> (R)-Amygdalin + H2O in the cytosol. amygdalin beta-glucosidase (EC 3.2.1.117), encoded by noa:BKM31_32915.

Phenylpropanoid biosynthesis
- beta-D-Glucosyl-2-coumarinate + H2O <-> 2-Coumarinate + beta-D-Glucose in the cytosol. Beta-D-Glucosyl-2-Coumarinate Glucohydrolase (EC 3.2.1.21), encoded by noa:BKM31_32915.

superpathway of phospholipid biosynthesis I (bacteria)
- Glycerol-3-phosphate + strcoa <-> CoA + 1-octadecanoyl-sn-glycerol 3-phosphate in the cytosol. Rxnqt-4383.M (EC 2.3.1.15), no gene assigned.

L-methionine biosynthesis IV (archaea)
- 2 Reduced-ferredoxins + 3 H+ + H2S + L-Aspartate4-semialdehyde <-> 2 Oxidized-ferredoxins + H2O + Homocysteine in the cytosol. rxn41427_c (EC 2.8.1.m), no gene assigned.

formaldehyde assimilation I (serine pathway)
- 2 H2O + Acetyl-CoA -> CoA + Glyoxalate + 5 H+ in the cytosol. RXN-2802, no gene assigned.

archaetidylserine and archaetidylethanolamine biosynthesis
- 8 NAD(P)+ + (2S)-2,3-bis{[(3R,7R,11R)-3,7,11,15-tetramethylhexadecyl]oxy}propyl phosphate <-> 2,3-Bis-O-(geranylgeranyl)glycerol 1-phosphate + 8 NADH-P-OR-NOP + 8 H+ in the cytosol. rxn46348_c (EC 1.3.1.101), no gene assigned.
- 16 Oxidized-ferredoxins + (2S)-2,3-bis{[(3R,7R,11R)-3,7,11,15-tetramethylhexadecyl]oxy}propyl phosphate <-> 16 H+ + 2,3-Bis-O-(geranylgeranyl)glycerol 1-phosphate + 16 Reduced-ferredoxins in the cytosol. rxn45744_c, no gene assigned.

pyoverdine I biosynthesis
- 2 N5-formyl-N5-hydroxy-L-ornithine + 11 ATP + L-Glutamate + L-Lysine + L-Arginine + 2 L-Serine + L-Tyrosine + 2 L-Threonine + L-2,4-Diaminobutyrate <-> ferribactin + H2O + 11 PPi + 11 AMP + 22 H+ in the cytosol. rxn42091_c, no gene assigned.
- 2 N5-formyl-N5-hydroxy-L-ornithine + L-Glutamate + L-Lysine + L-Arginine + 2 L-Serine + L-Tyrosine + 2 L-Threonine + L-2,4-Diaminobutyrate <-> ferribactin + 12 H2O in the cytosol. RXN-11126, no gene assigned.

assimilatory sulfate reduction II
- 3 H2O + H2S + 6 Oxidized-ferredoxins <-> 6 H+ + Sulfite + 6 Reduced-ferredoxins in the cytosol. SULFITE-REDUCTASE-FERREDOXIN-RXN (EC 1.8.7.1), no gene assigned.

phosphopantothenate biosynthesis III (archaebacteria)
- H2O + 3-Methyl-2-oxobutanoate + 5,10-Methylenetetrahydromethanopterin <-> 2-Dehydropantoate + H4MPT in the cytosol. rxn46480_c (EC 2.1.2.11), no gene assigned.

Carotenoid biosynthesis
- Dehydrosqualene -> 4,4'-Diaponeurosporene + 6 H+ in the cytosol. 4,4'-Diapophytoene:Fad Oxidoreductase (EC 1.3.8.2), no gene assigned.
- 3 FADH2 + 4,4'-Diaponeurosporene -> 3 FAD + Dehydrosqualene in the cytosol. 4,4'-Diapophytoene:Fad Oxidoreductase (EC 1.3.8.o), no gene assigned.

superpathway of ergosterol biosynthesis I
- 2 Farnesyldiphosphate + NADH-P-OR-NOP <-> Supraene + 2 PPi + H+ + NAD(P)+ in the cytosol. squalene synthase (EC 2.5.1.21), no gene assigned.

L-proline biosynthesis II (from arginine)
- H2O + 2 H+ + Citrulline <-> CO2 + NH3 + Ornithine in the cytosol. L-Citrulline N5-carbamoyldihydrolase (EC 3.5.1.20), no gene assigned.

poly(ribitol phosphate) wall teichoic acid biosynthesis I (B. subtilis)
- Undecaprenyl diphospho N-acetyl-glucosamine + UDP-N-acetyl-D-mannosamine <-> N-Acetyl-beta-D-mannosaminyl-1,4-N-acetyl-D- glucosaminyldiphosphoundecaprenol + UDP in the cytosol. Udp-N-Acetyl-D-Mannosamine:N-Acetyl-Beta-D-Glucosaminyldiphosphoundecaprenol Beta-1,4-N-Acetylmannosaminyltransferase (EC 2.4.1.187), no gene assigned.

hypotaurine degradation
- Hypotaurine + Pyruvate <-> 2-sulfinoacetaldehyde + L-Alanine in the cytosol. rxn42436_c (EC 2.6.1.77), no gene assigned.
- H2O + 2-sulfinoacetaldehyde <-> Acetaldehyde + Sulfite in the cytosol. rxn44232_c, no gene assigned.

1,3-propanediol biosynthesis (engineered)
- D-Glucose [extracellular] + H+ [extracellular] <-> D-Glucose [cytosol] + H+ [cytosol]. D-glucose transport in via proton symport, no gene assigned.

hydrogen production I
- NAD + 2 H2 + 2 Oxidized-ferredoxins <-> NADH + 3 H+ + 2 Reduced-ferredoxins in the cytosol. bifurcating [FeFe] hydrogenase (EC 1.12.1.4), no gene assigned.

iron reduction and absorption
- 2 Fe2+ [extracellular] <-> 2 Fe2+ [cytosol]. RXN-9458.ce, no gene assigned.